Cysteine and methionine metabolism in Archaeoglobus profundus (strain DSM 5631 / JCM 9629 / NBRC 100127 / Av18)
Subsystem of Path2Models BMID000000141440, a genome-scale metabolic model of Archaeoglobus profundus (strain DSM 5631 / JCM 9629 / NBRC 100127 / Av18). It holds 22 reactions and 26 genes.
The model assigns no subsystems; reactions are grouped by the KEGG pathway of their KEGG reaction, so a group may be only a fragment of its pathway. Arrows are two-way because the pipeline did not curate directions.

- ATP + L-aspartate(1-) <-> 4-phosphonato-L-aspartic acid(2-) + ADP in the intracellular. ATP:L-aspartate 4-phosphotransferase (EC 2.7.2.4), encoded by ARCPR_RS03535 [Arcpr_0708] or MetaCyc_GJI1_1613_MONOMER or MetaCyc_GJI1_725_MONOMER. KEGG R00480.
- H(+) + 4-phosphonato-L-aspartic acid(2-) + NADPH <-> L-aspartate 4-semialdehyde + NADP(+) + phosphate in the intracellular. L-Aspartate-4-semialdehyde:NADP+ oxidoreductase (phosphorylating) (EC 1.2.1.11), encoded by asd [Arcpr_1818] or MetaCyc_GJI1_1872_MONOMER. KEGG R02291.
- H(+) + NADH(2-) + L-aspartate 4-semialdehyde <-> L-homoserine zwitterion + NAD(+) in the intracellular. L-Homoserine:NAD+ oxidoreductase (EC 1.1.1.3), encoded by ARCPR_RS01375 [Arcpr_0276]. KEGG R01773.
- H(+) + L-aspartate 4-semialdehyde + NADPH <-> L-homoserine zwitterion + NADP(+) in the intracellular. L-homoserine:NADP+ oxidoreductase (EC 1.1.1.3), encoded by ARCPR_RS01375 [Arcpr_0276] or MetaCyc_GJI1_284_MONOMER. KEGG R01775.
- S-methyl-5-thio-alpha-D-ribose 1-phosphate(2-) <-> S-methyl-5-thio-D-ribulose 1-phosphate(2-) in the intracellular. 5-Methylthio-5-deoxy-D-ribose-1-phosphate ketol-isomerase (EC 5.3.1.23), encoded by ARCPR_RS00675 [Arcpr_0136] or MetaCyc_GJI1_141_MONOMER or MetaCyc_GJI1_1285_MONOMER. KEGG R04420.
- adenine + S-methyl-5-thio-alpha-D-ribose 1-phosphate(2-) <-> 5'-S-methyl-5'-thioadenosine + phosphate in the intracellular. S-methyl-5'-thioadenosine:phosphate S-methyl-5-thio-alpha-D-ribosyl-transferase (EC 2.4.2.28), encoded by mtnP [Arcpr_1007] or MetaCyc_GJI1_1038_MONOMER. KEGG R01402.
- H(+) + spermidine(3+) + 5'-S-methyl-5'-thioadenosine <-> putrescine + S-adenosylmethioninaminium in the intracellular. S-adenosylmethioninamine:putrescine 3-aminopropyltransferase (EC 2.5.1.16), encoded by speE [Arcpr_0174] or MetaCyc_GJI1_179_MONOMER. KEGG R01920.
- H(+) + S-adenosyl-L-methionine <-> CO(2) + S-adenosylmethioninaminium in the intracellular. S-adenosyl-L-methionine carboxy-lyase [(5-deoxy-5-adenosyl)(3-aminopropyl)methylsulfonium-forming] (EC 4.1.1.50), encoded by speD [Arcpr_1302] or MetaCyc_GJI1_1347_MONOMER. KEGG R00178.
- H(+) + 5'-S-methyl-5'-thioadenosine + spermine(4+) <-> spermidine(3+) + S-adenosylmethioninaminium in the intracellular. S-adenosylmethioninamine:spermidine 3-aminopropyltransferase (EC 2.5.1.16, 2.5.1.22), encoded by speE [Arcpr_0174]. KEGG R02869.
- 2-oxoglutarate + L-cysteate(1-) <-> 3-sulfonatopyruvate(2-) + L-glutamate in the intracellular. L-cysteate:2-oxoglutarate aminotransferase (EC 2.6.1.1), encoded by ARCPR_RS02650 [Arcpr_0528] or ARCPR_RS07190 [Arcpr_1434]. KEGG R02433.
- 2-oxoglutarate + 3-sulfino-L-alanine <-> 3-sulfinyl-pyruvate + L-glutamate in the intracellular. 3-sulfino-L-alanine:2-oxoglutarate aminotransferase (EC 2.6.1.-, 2.6.1.1), encoded by ARCPR_RS02650 [Arcpr_0528] or ARCPR_RS07190 [Arcpr_1434]. KEGG R02619.
- 2-oxoglutarate + L-cysteine zwitterion <-> 3-mercaptopyruvate + L-glutamate in the intracellular. L-Cysteine:2-oxoglutarate aminotransferase (EC 2.6.1.1, 2.6.1.3), encoded by ARCPR_RS02650 [Arcpr_0528] or ARCPR_RS07190 [Arcpr_1434]. KEGG R00895.
- 2-oxoglutarate + L-cysteine zwitterion <-> 3-mercaptopyruvate + glutamate(1-) in the intracellular. L-cysteine:2-oxoglutarate aminotransferase (EC 2.6.1.1), encoded by ARCPR_RS02650 [Arcpr_0528] or ARCPR_RS07190 [Arcpr_1434]. KEGG R00896.
- homocysteine zwitterion + 5-methyltetrahydropteroyltri-L-glutamate(4-) <-> tetrahydropteroyltri-L-glutamate(4-) + L-methionine zwitterion in the intracellular. 5-Methyltetrahydropteroyltri-L-glutamate:L-homocysteine S-methyltransferase (EC 2.1.1.14), encoded by ARCPR_RS00205 [Arcpr_0042] or MetaCyc_GJI1_43_MONOMER. KEGG R04405.
- H2O + ATP + L-methionine zwitterion <-> diphosphate(3-) + S-adenosyl-L-methionine + phosphate in the intracellular. ATP:L-methionine S-adenosyltransferase (EC 2.5.1.6), encoded by ARCPR_RS05220 [Arcpr_1041] or MetaCyc_GJI1_1074_MONOMER. KEGG R00177.
- H(+) + a DNA 5-methylcytosine + S-adenosyl-L-homocysteine <-> DNA-Cytosines + S-adenosyl-L-methionine in the intracellular. S-Adenosyl-L-methionine:DNA (cytosine-5-)-methyltransferase (EC 2.1.1.37), encoded by ARCPR_RS01900 [Arcpr_0378] or MetaCyc_GJI1_391_MONOMER. KEGG R04858.
- H(+) + S-adenosyl-L-homocysteine + L-methionine zwitterion <-> homocysteine zwitterion + S-adenosyl-L-methionine in the intracellular. S-Adenosyl-L-methionine:L-homocysteine S-methyltransferase (EC 2.1.1.-, 2.1.1.10), encoded by ARCPR_RS00205 [Arcpr_0042]. KEGG R00650.
- S-adenosyl-L-homocysteine + H2O <-> homocysteine zwitterion + adenosine in the intracellular. S-Adenosyl-L-homocysteine hydrolase (EC 3.3.1.1), encoded by ARCPR_RS07255 [Arcpr_1447] or MetaCyc_GJI1_1494_MONOMER. KEGG R00192.
- L-methionine zwitterion + (6S)-5,6,7,8-tetrahydrofolate <-> homocysteine zwitterion + 5-methyltetrahydrofolate(2-) in the intracellular. 5-Methyltetrahydrofolate:L-homocysteine S-methyltransferase (EC 2.1.1.13, 2.1.1.14), encoded by ARCPR_RS00205 [Arcpr_0042]. KEGG R00946.
- homocysteine zwitterion + betaine <-> N,N-dimethylglycine zwitterion + L-methionine zwitterion in the intracellular. Trimethylaminoacetate:L-homosysteine S-methyltransferase (EC 2.1.1.5), encoded by ARCPR_RS00205 [Arcpr_0042]. KEGG R02821.
- homocysteine zwitterion + (S)-4,5-dihydroxypentane-2,3-dione <-> S-(5-deoxy-D-ribos-5-yl)-L-homocysteine zwitterion in the intracellular. S-(5-deoxy-D-ribos-5-yl)-L-homocysteine homocysteine-lyase [(4S)-4,5-dihydroxypentan-2,3-dione-forming] (EC 4.4.1.21), no gene assigned. KEGG R01291.
- adenine + S-(5-deoxy-D-ribos-5-yl)-L-homocysteine zwitterion <-> S-adenosyl-L-homocysteine + H2O in the intracellular. S-Adenosyl-L-homocysteine homocysteinylribohydrolase (EC 3.2.2.9), no gene assigned. KEGG R00194.